# Metabolic pathways - Lynx rufus (bobcat) (part 1 of 14)
KEGG pathway lruf01100
Organism: Lynx rufus (bobcat) (Eukaryotes > Animals > Mammals > Carnivora)
The steps and any description are KEGG's general ones. This genome's genes are matched to them by orthology.
Class: Pathway map

[Fatty acid biosynthesis, elongation (module M00083, complete in this genome)]
1. Acetyl-[acyl-carrier protein] + Malonyl-[acyl-carrier protein] <=> Acetoacetyl-[acp]. Acetyl-[acyl-carrier protein] + Malonyl-[acyl-carrier protein] <=> Acetoacetyl-[acp] + CO2 + Acyl-carrier protein (R04355, EC 2.3.1.179, 2.3.1.85). Catalysed by fatty acid synthase, animal type: FASN (124522525); 3-oxoacyl-[acyl-carrier-protein] synthase II: OXSM (124526432).
2. Acetoacetyl-[acp] <=> (3R)-3-Hydroxybutanoyl-[acyl-carrier protein]. (3R)-3-Hydroxybutanoyl-[acyl-carrier protein] + NADP+ <=> Acetoacetyl-[acp] + NADPH + H+ (R04533, EC 2.3.1.85, 1.1.1.-). Catalysed by fatty acid synthase, animal type: FASN; carbonyl reductase 4 / 3-oxoacyl-[acyl-carrier protein] reductase beta subunit: CBR4 (124520576).
3. (3R)-3-Hydroxybutanoyl-[acyl-carrier protein] <=> But-2-enoyl-[acyl-carrier protein]. (3R)-3-Hydroxybutanoyl-[acyl-carrier protein] <=> But-2-enoyl-[acyl-carrier protein] + H2O (R04428, EC 2.3.1.85, 4.2.1.-). Catalysed by fatty acid synthase, animal type: FASN; 3-hydroxyacyl-thioester dehydratase, animal type: HTD2 (124524520).
4. But-2-enoyl-[acyl-carrier protein] <=> Butyryl-[acp]. Butyryl-[acp] + NADP+ <=> But-2-enoyl-[acyl-carrier protein] + NADPH + H+ (R04430, EC 2.3.1.85, 1.3.1.-). Catalysed by fatty acid synthase, animal type: FASN; mitochondrial enoyl-[acyl-carrier protein] reductase / trans-2-enoyl-CoA reductase: MECR (124516156).
5. Butyryl-[acp] + Malonyl-[acyl-carrier protein] <=> 3-Oxohexanoyl-[acp]. Butyryl-[acp] + Malonyl-[acyl-carrier protein] <=> 3-Oxohexanoyl-[acp] + CO2 + Acyl-carrier protein (R04952, EC 2.3.1.179, 2.3.1.85). Catalysed by fatty acid synthase, animal type: FASN; 3-oxoacyl-[acyl-carrier-protein] synthase II: OXSM.
6. 3-Oxohexanoyl-[acp] <=> (3R)-3-Hydroxyhexanoyl-[acyl-carrier protein]. (3R)-3-Hydroxyhexanoyl-[acyl-carrier protein] + NADP+ <=> 3-Oxohexanoyl-[acp] + NADPH + H+ (R04953, EC 2.3.1.85, 1.1.1.-). Catalysed by fatty acid synthase, animal type: FASN; carbonyl reductase 4 / 3-oxoacyl-[acyl-carrier protein] reductase beta subunit: CBR4.
7. (3R)-3-Hydroxyhexanoyl-[acyl-carrier protein] <=> trans-Hex-2-enoyl-[acp]. (3R)-3-Hydroxyhexanoyl-[acyl-carrier protein] <=> trans-Hex-2-enoyl-[acp] + H2O (R04954, EC 2.3.1.85, 4.2.1.-). Catalysed by fatty acid synthase, animal type: FASN; 3-hydroxyacyl-thioester dehydratase, animal type: HTD2.
8. trans-Hex-2-enoyl-[acp] <=> Hexanoyl-[acp]. Hexanoyl-[acp] + NADP+ <=> trans-Hex-2-enoyl-[acp] + NADPH + H+ (R04956, EC 2.3.1.85, 1.3.1.-). Catalysed by fatty acid synthase, animal type: FASN; mitochondrial enoyl-[acyl-carrier protein] reductase / trans-2-enoyl-CoA reductase: MECR.
9. Hexanoyl-[acp] + Malonyl-[acyl-carrier protein] <=> 3-Oxooctanoyl-[acp]. Hexanoyl-[acp] + Malonyl-[acyl-carrier protein] <=> 3-Oxooctanoyl-[acp] + CO2 + Acyl-carrier protein (R04957, EC 2.3.1.179, 2.3.1.85). Catalysed by fatty acid synthase, animal type: FASN; 3-oxoacyl-[acyl-carrier-protein] synthase II: OXSM.
10. 3-Oxooctanoyl-[acp] <=> (3R)-3-Hydroxyoctanoyl-[acyl-carrier protein]. (3R)-3-Hydroxyoctanoyl-[acyl-carrier protein] + NADP+ <=> 3-Oxooctanoyl-[acp] + NADPH + H+ (R04536, EC 2.3.1.85, 1.1.1.-). Catalysed by fatty acid synthase, animal type: FASN; carbonyl reductase 4 / 3-oxoacyl-[acyl-carrier protein] reductase beta subunit: CBR4.
11. (3R)-3-Hydroxyoctanoyl-[acyl-carrier protein] <=> trans-Oct-2-enoyl-[acp]. (3R)-3-Hydroxyoctanoyl-[acyl-carrier protein] <=> trans-Oct-2-enoyl-[acp] + H2O (R04537, EC 2.3.1.85, 4.2.1.-). Catalysed by fatty acid synthase, animal type: FASN; 3-hydroxyacyl-thioester dehydratase, animal type: HTD2.
12. trans-Oct-2-enoyl-[acp] <=> Octanoyl-[acp]. Octanoyl-[acp] + NADP+ <=> trans-Oct-2-enoyl-[acp] + NADPH + H+ (R04959, EC 2.3.1.85, 1.3.1.-). Catalysed by fatty acid synthase, animal type: FASN; mitochondrial enoyl-[acyl-carrier protein] reductase / trans-2-enoyl-CoA reductase: MECR.
13. Octanoyl-[acp] + Malonyl-[acyl-carrier protein] <=> 3-Oxodecanoyl-[acp]. Octanoyl-[acp] + Malonyl-[acyl-carrier protein] <=> 3-Oxodecanoyl-[acp] + CO2 + Acyl-carrier protein (R04960, EC 2.3.1.179, 2.3.1.85). Catalysed by fatty acid synthase, animal type: FASN; 3-oxoacyl-[acyl-carrier-protein] synthase II: OXSM.
14. 3-Oxodecanoyl-[acp] <=> (3R)-3-Hydroxydecanoyl-[acyl-carrier protein]. (3R)-3-Hydroxydecanoyl-[acyl-carrier protein] + NADP+ <=> 3-Oxodecanoyl-[acp] + NADPH (R04534, EC 2.3.1.85, 1.1.1.-). Catalysed by fatty acid synthase, animal type: FASN; carbonyl reductase 4 / 3-oxoacyl-[acyl-carrier protein] reductase beta subunit: CBR4.
15. (3R)-3-Hydroxydecanoyl-[acyl-carrier protein] <=> trans-Dec-2-enoyl-[acp]. (3R)-3-Hydroxydecanoyl-[acyl-carrier protein] <=> trans-Dec-2-enoyl-[acp] + H2O (R04535, EC 2.3.1.85, 4.2.1.-). Catalysed by fatty acid synthase, animal type: FASN; 3-hydroxyacyl-thioester dehydratase, animal type: HTD2.
16. trans-Dec-2-enoyl-[acp] <=> Decanoyl-[acp]. Decanoyl-[acp] + NADP+ <=> trans-Dec-2-enoyl-[acp] + NADPH + H+ (R04962, EC 2.3.1.85, 1.3.1.-). Catalysed by fatty acid synthase, animal type: FASN; mitochondrial enoyl-[acyl-carrier protein] reductase / trans-2-enoyl-CoA reductase: MECR.
17. Decanoyl-[acp] + Malonyl-[acyl-carrier protein] <=> 3-Oxododecanoyl-[acp]. Decanoyl-[acp] + Malonyl-[acyl-carrier protein] <=> 3-Oxododecanoyl-[acp] + CO2 + Acyl-carrier protein (R04963, EC 2.3.1.179, 2.3.1.85). Catalysed by fatty acid synthase, animal type: FASN; 3-oxoacyl-[acyl-carrier-protein] synthase II: OXSM.
18. 3-Oxododecanoyl-[acp] <=> (3R)-3-Hydroxydodecanoyl-[acyl-carrier protein]. (3R)-3-Hydroxydodecanoyl-[acyl-carrier protein] + NADP+ <=> 3-Oxododecanoyl-[acp] + NADPH + H+ (R04964, EC 2.3.1.85, 1.1.1.-). Catalysed by fatty acid synthase, animal type: FASN; carbonyl reductase 4 / 3-oxoacyl-[acyl-carrier protein] reductase beta subunit: CBR4.
19. (3R)-3-Hydroxydodecanoyl-[acyl-carrier protein] <=> trans-Dodec-2-enoyl-[acp]. (3R)-3-Hydroxydodecanoyl-[acyl-carrier protein] <=> trans-Dodec-2-enoyl-[acp] + H2O (R04965, EC 2.3.1.85, 4.2.1.-). Catalysed by fatty acid synthase, animal type: FASN; 3-hydroxyacyl-thioester dehydratase, animal type: HTD2.
20. trans-Dodec-2-enoyl-[acp] <=> Dodecanoyl-[acyl-carrier protein]. Dodecanoyl-[acyl-carrier protein] + NADP+ <=> trans-Dodec-2-enoyl-[acp] + NADPH + H+ (R04725, EC 2.3.1.85, 1.3.1.-). Catalysed by fatty acid synthase, animal type: FASN; mitochondrial enoyl-[acyl-carrier protein] reductase / trans-2-enoyl-CoA reductase: MECR.
21. Dodecanoyl-[acyl-carrier protein] + Malonyl-[acyl-carrier protein] <=> 3-Oxotetradecanoyl-[acp]. Dodecanoyl-[acyl-carrier protein] + Malonyl-[acyl-carrier protein] <=> 3-Oxotetradecanoyl-[acp] + CO2 + Acyl-carrier protein (R04726, EC 2.3.1.179, 2.3.1.85). Catalysed by fatty acid synthase, animal type: FASN; 3-oxoacyl-[acyl-carrier-protein] synthase II: OXSM.
22. 3-Oxotetradecanoyl-[acp] <=> (3R)-3-Hydroxytetradecanoyl-[acyl-carrier protein]. (3R)-3-Hydroxytetradecanoyl-[acyl-carrier protein] + NADP+ <=> 3-Oxotetradecanoyl-[acp] + NADPH + H+ (R04566, EC 2.3.1.85, 1.1.1.-). Catalysed by fatty acid synthase, animal type: FASN; carbonyl reductase 4 / 3-oxoacyl-[acyl-carrier protein] reductase beta subunit: CBR4.
23. (3R)-3-Hydroxytetradecanoyl-[acyl-carrier protein] <=> trans-Tetradec-2-enoyl-[acp]. (3R)-3-Hydroxytetradecanoyl-[acyl-carrier protein] <=> trans-Tetradec-2-enoyl-[acp] + H2O (R04568, EC 2.3.1.85, 4.2.1.-). Catalysed by fatty acid synthase, animal type: FASN; 3-hydroxyacyl-thioester dehydratase, animal type: HTD2.
24. trans-Tetradec-2-enoyl-[acp] <=> Tetradecanoyl-[acp]. Tetradecanoyl-[acp] + NADP+ <=> trans-Tetradec-2-enoyl-[acp] + NADPH + H+ (R04967, EC 2.3.1.85, 1.3.1.-). Catalysed by fatty acid synthase, animal type: FASN; mitochondrial enoyl-[acyl-carrier protein] reductase / trans-2-enoyl-CoA reductase: MECR.
25. Tetradecanoyl-[acp] + Malonyl-[acyl-carrier protein] <=> 3-Oxohexadecanoyl-[acp]. Tetradecanoyl-[acp] + Malonyl-[acyl-carrier protein] <=> 3-Oxohexadecanoyl-[acp] + CO2 + Acyl-carrier protein (R04968, EC 2.3.1.179, 2.3.1.85). Catalysed by fatty acid synthase, animal type: FASN; 3-oxoacyl-[acyl-carrier-protein] synthase II: OXSM.
26. 3-Oxohexadecanoyl-[acp] <=> (3R)-3-Hydroxypalmitoyl-[acyl-carrier protein]. (3R)-3-Hydroxypalmitoyl-[acyl-carrier protein] + NADP+ <=> 3-Oxohexadecanoyl-[acp] + NADPH + H+ (R04543, EC 2.3.1.85, 1.1.1.-). Catalysed by fatty acid synthase, animal type: FASN; carbonyl reductase 4 / 3-oxoacyl-[acyl-carrier protein] reductase beta subunit: CBR4.
27. (3R)-3-Hydroxypalmitoyl-[acyl-carrier protein] <=> trans-Hexadec-2-enoyl-[acp]. (3R)-3-Hydroxypalmitoyl-[acyl-carrier protein] <=> trans-Hexadec-2-enoyl-[acp] + H2O (R04544, EC 2.3.1.85, 4.2.1.-). Catalysed by fatty acid synthase, animal type: FASN; 3-hydroxyacyl-thioester dehydratase, animal type: HTD2.
28. trans-Hexadec-2-enoyl-[acp] <=> Hexadecanoyl-[acp]. Hexadecanoyl-[acp] + NADP+ <=> trans-Hexadec-2-enoyl-[acp] + NADPH + H+ (R04970, EC 2.3.1.85, 1.3.1.-). Catalysed by fatty acid synthase, animal type: FASN; mitochondrial enoyl-[acyl-carrier protein] reductase / trans-2-enoyl-CoA reductase: MECR.

[beta-Oxidation (module M00087, complete in this genome)]
1. Palmitoyl-CoA <=> trans-Hexadec-2-enoyl-CoA. Palmitoyl-CoA + FAD <=> trans-Hexadec-2-enoyl-CoA + FADH2 (R01279, EC 1.3.3.6, 1.3.8.7, 1.3.8.8, 1.3.8.9). Catalysed by acyl-CoA oxidase: ACOX1 (124513399), ACOX3 (124522636); acyl-CoA dehydrogenase: ACADM (124515345); long-chain-acyl-CoA dehydrogenase: ACADL (124516363); very long chain acyl-CoA dehydrogenase: ACADVL (124519482).
2. trans-Hexadec-2-enoyl-CoA <=> (S)-3-Hydroxyhexadecanoyl-CoA. (S)-3-Hydroxyhexadecanoyl-CoA <=> trans-Hexadec-2-enoyl-CoA + H2O (R04738, EC 4.2.1.17). Catalysed by enoyl-CoA hydratase: ECHS1 (124507259); enoyl-CoA hydratase / 3-hydroxyacyl-CoA dehydrogenase / 3,2-trans-enoyl-CoA isomerase: EHHADH (124526811); enoyl-CoA hydratase / long-chain 3-hydroxyacyl-CoA dehydrogenase: HADHA (124503524).
3. (S)-3-Hydroxyhexadecanoyl-CoA <=> 3-Oxopalmitoyl-CoA. (S)-3-Hydroxyhexadecanoyl-CoA + NAD+ <=> 3-Oxopalmitoyl-CoA + NADH + H+ (R04737, EC 1.1.1.211, 1.1.1.35). Catalysed by 3-hydroxyacyl-CoA dehydrogenase: HADH (124520906); enoyl-CoA hydratase / 3-hydroxyacyl-CoA dehydrogenase / 3,2-trans-enoyl-CoA isomerase: EHHADH; enoyl-CoA hydratase / long-chain 3-hydroxyacyl-CoA dehydrogenase: HADHA.
4. 3-Oxopalmitoyl-CoA <=> Tetradecanoyl-CoA + Acetyl-CoA. Tetradecanoyl-CoA + Acetyl-CoA <=> CoA + 3-Oxopalmitoyl-CoA (R03991, EC 2.3.1.16). Catalysed by acetyl-CoA acyltransferase 2: ACAA2 (124517051); acetyl-CoA acyltransferase: HADHB (124503760), 124509609; acetyl-CoA acyltransferase 1: ACAA1 (124526005).
5. Tetradecanoyl-CoA <=> trans-Tetradec-2-enoyl-CoA. Tetradecanoyl-CoA + FAD <=> trans-Tetradec-2-enoyl-CoA + FADH2 (R03990, EC 1.3.3.6, 1.3.8.7, 1.3.8.8, 1.3.8.9). Catalysed by acyl-CoA oxidase: ACOX1, ACOX3; acyl-CoA dehydrogenase: ACADM; long-chain-acyl-CoA dehydrogenase: ACADL; very long chain acyl-CoA dehydrogenase: ACADVL.
6. trans-Tetradec-2-enoyl-CoA <=> (S)-3-Hydroxytetradecanoyl-CoA. (S)-3-Hydroxytetradecanoyl-CoA <=> trans-Tetradec-2-enoyl-CoA + H2O (R04740, EC 4.2.1.17). Catalysed by enoyl-CoA hydratase: ECHS1; enoyl-CoA hydratase / 3-hydroxyacyl-CoA dehydrogenase / 3,2-trans-enoyl-CoA isomerase: EHHADH; enoyl-CoA hydratase / long-chain 3-hydroxyacyl-CoA dehydrogenase: HADHA.
7. (S)-3-Hydroxytetradecanoyl-CoA <=> 3-Oxotetradecanoyl-CoA. (S)-3-Hydroxytetradecanoyl-CoA + NAD+ <=> 3-Oxotetradecanoyl-CoA + NADH (R04739, EC 1.1.1.211, 1.1.1.35). Catalysed by 3-hydroxyacyl-CoA dehydrogenase: HADH; enoyl-CoA hydratase / 3-hydroxyacyl-CoA dehydrogenase / 3,2-trans-enoyl-CoA isomerase: EHHADH; enoyl-CoA hydratase / long-chain 3-hydroxyacyl-CoA dehydrogenase: HADHA.
8. 3-Oxotetradecanoyl-CoA <=> Lauroyl-CoA + Acetyl-CoA. Lauroyl-CoA + Acetyl-CoA <=> CoA + 3-Oxotetradecanoyl-CoA (R03858, EC 2.3.1.16). Catalysed by acetyl-CoA acyltransferase 2: ACAA2; acetyl-CoA acyltransferase: HADHB, 124509609; acetyl-CoA acyltransferase 1: ACAA1.
9. Lauroyl-CoA <=> 2-trans-Dodecenoyl-CoA. Lauroyl-CoA + FAD <=> 2-trans-Dodecenoyl-CoA + FADH2 (R03857, EC 1.3.3.6, 1.3.8.7, 1.3.8.8). Catalysed by acyl-CoA oxidase: ACOX1, ACOX3; acyl-CoA dehydrogenase: ACADM; long-chain-acyl-CoA dehydrogenase: ACADL.
10. 2-trans-Dodecenoyl-CoA <=> (S)-3-Hydroxydodecanoyl-CoA. (S)-3-Hydroxydodecanoyl-CoA <=> 2-trans-Dodecenoyl-CoA + H2O (R04170, EC 4.2.1.17). Catalysed by enoyl-CoA hydratase: ECHS1; enoyl-CoA hydratase / 3-hydroxyacyl-CoA dehydrogenase / 3,2-trans-enoyl-CoA isomerase: EHHADH; enoyl-CoA hydratase / long-chain 3-hydroxyacyl-CoA dehydrogenase: HADHA.
11. (S)-3-Hydroxydodecanoyl-CoA <=> 3-Oxododecanoyl-CoA. (S)-3-Hydroxydodecanoyl-CoA + NAD+ <=> 3-Oxododecanoyl-CoA + NADH + H+ (R04741, EC 1.1.1.211, 1.1.1.35). Catalysed by 3-hydroxyacyl-CoA dehydrogenase: HADH; enoyl-CoA hydratase / 3-hydroxyacyl-CoA dehydrogenase / 3,2-trans-enoyl-CoA isomerase: EHHADH; enoyl-CoA hydratase / long-chain 3-hydroxyacyl-CoA dehydrogenase: HADHA.
12. 3-Oxododecanoyl-CoA <=> Decanoyl-CoA + Acetyl-CoA. Decanoyl-CoA + Acetyl-CoA <=> CoA + 3-Oxododecanoyl-CoA (R04742, EC 2.3.1.16). Catalysed by acetyl-CoA acyltransferase 2: ACAA2; acetyl-CoA acyltransferase: HADHB, 124509609; acetyl-CoA acyltransferase 1: ACAA1.
13. Decanoyl-CoA <=> trans-Dec-2-enoyl-CoA. Decanoyl-CoA + FAD <=> trans-Dec-2-enoyl-CoA + FADH2 (R04754, EC 1.3.3.6, 1.3.8.7, 1.3.8.8). Catalysed by acyl-CoA oxidase: ACOX1, ACOX3; acyl-CoA dehydrogenase: ACADM; long-chain-acyl-CoA dehydrogenase: ACADL.
14. trans-Dec-2-enoyl-CoA <=> (S)-Hydroxydecanoyl-CoA. (S)-Hydroxydecanoyl-CoA <=> trans-Dec-2-enoyl-CoA + H2O (R04744, EC 4.2.1.17). Catalysed by enoyl-CoA hydratase: ECHS1; enoyl-CoA hydratase / 3-hydroxyacyl-CoA dehydrogenase / 3,2-trans-enoyl-CoA isomerase: EHHADH; enoyl-CoA hydratase / long-chain 3-hydroxyacyl-CoA dehydrogenase: HADHA.
15. (S)-Hydroxydecanoyl-CoA <=> 3-Oxodecanoyl-CoA. (S)-Hydroxydecanoyl-CoA + NAD+ <=> 3-Oxodecanoyl-CoA + NADH + H+ (R04743, EC 1.1.1.211, 1.1.1.35). Catalysed by 3-hydroxyacyl-CoA dehydrogenase: HADH; enoyl-CoA hydratase / 3-hydroxyacyl-CoA dehydrogenase / 3,2-trans-enoyl-CoA isomerase: EHHADH; enoyl-CoA hydratase / long-chain 3-hydroxyacyl-CoA dehydrogenase: HADHA.
16. 3-Oxodecanoyl-CoA <=> Octanoyl-CoA + Acetyl-CoA. Octanoyl-CoA + Acetyl-CoA <=> CoA + 3-Oxodecanoyl-CoA (R03778, EC 2.3.1.16). Catalysed by acetyl-CoA acyltransferase 2: ACAA2; acetyl-CoA acyltransferase: HADHB, 124509609; acetyl-CoA acyltransferase 1: ACAA1.
17. Octanoyl-CoA <=> trans-Oct-2-enoyl-CoA. Octanoyl-CoA + FAD <=> trans-Oct-2-enoyl-CoA + FADH2 (R03777, EC 1.3.3.6, 1.3.8.7, 1.3.8.8). Catalysed by acyl-CoA oxidase: ACOX1, ACOX3; acyl-CoA dehydrogenase: ACADM; long-chain-acyl-CoA dehydrogenase: ACADL.
18. trans-Oct-2-enoyl-CoA <=> (S)-3-Hydroxyoctanoyl-CoA. (S)-3-Hydroxyoctanoyl-CoA <=> trans-Oct-2-enoyl-CoA + H2O (R04746, EC 4.2.1.17). Catalysed by enoyl-CoA hydratase: ECHS1; enoyl-CoA hydratase / 3-hydroxyacyl-CoA dehydrogenase / 3,2-trans-enoyl-CoA isomerase: EHHADH; enoyl-CoA hydratase / long-chain 3-hydroxyacyl-CoA dehydrogenase: HADHA.
19. (S)-3-Hydroxyoctanoyl-CoA <=> 3-Oxooctanoyl-CoA. (S)-3-Hydroxyoctanoyl-CoA + NAD+ <=> 3-Oxooctanoyl-CoA + NADH + H+ (R04745, EC 1.1.1.211, 1.1.1.35). Catalysed by 3-hydroxyacyl-CoA dehydrogenase: HADH; enoyl-CoA hydratase / 3-hydroxyacyl-CoA dehydrogenase / 3,2-trans-enoyl-CoA isomerase: EHHADH; enoyl-CoA hydratase / long-chain 3-hydroxyacyl-CoA dehydrogenase: HADHA.
20. 3-Oxooctanoyl-CoA <=> Hexanoyl-CoA + Acetyl-CoA. Hexanoyl-CoA + Acetyl-CoA <=> CoA + 3-Oxooctanoyl-CoA (R04747, EC 2.3.1.16). Catalysed by acetyl-CoA acyltransferase 2: ACAA2; acetyl-CoA acyltransferase: HADHB, 124509609; acetyl-CoA acyltransferase 1: ACAA1.
21. Hexanoyl-CoA <=> trans-Hex-2-enoyl-CoA. Hexanoyl-CoA + FAD <=> trans-Hex-2-enoyl-CoA + FADH2 (R04751, EC 1.3.3.6, 1.3.8.1, 1.3.8.5, 1.3.8.7, 1.3.8.8). Catalysed by acyl-CoA oxidase: ACOX1, ACOX3; butyryl-CoA dehydrogenase: ACADS (124518395); acyl-CoA dehydrogenase: ACADM; long-chain-acyl-CoA dehydrogenase: ACADL; short-chain 2-methylacyl-CoA dehydrogenase: ACADSB (124507203).
22. trans-Hex-2-enoyl-CoA <=> (S)-Hydroxyhexanoyl-CoA. (S)-Hydroxyhexanoyl-CoA <=> trans-Hex-2-enoyl-CoA + H2O (R04749, EC 4.2.1.17). Catalysed by enoyl-CoA hydratase: ECHS1; enoyl-CoA hydratase / 3-hydroxyacyl-CoA dehydrogenase / 3,2-trans-enoyl-CoA isomerase: EHHADH; enoyl-CoA hydratase / long-chain 3-hydroxyacyl-CoA dehydrogenase: HADHA.
23. (S)-Hydroxyhexanoyl-CoA <=> 3-Oxohexanoyl-CoA. (S)-Hydroxyhexanoyl-CoA + NAD+ <=> 3-Oxohexanoyl-CoA + NADH + H+ (R04748, EC 1.1.1.211, 1.1.1.35). Catalysed by 3-hydroxyacyl-CoA dehydrogenase: HADH; enoyl-CoA hydratase / 3-hydroxyacyl-CoA dehydrogenase / 3,2-trans-enoyl-CoA isomerase: EHHADH; enoyl-CoA hydratase / long-chain 3-hydroxyacyl-CoA dehydrogenase: HADHA.
24. 3-Oxohexanoyl-CoA <=> Butanoyl-CoA + Acetyl-CoA. Acetyl-CoA + Butanoyl-CoA <=> CoA + 3-Oxohexanoyl-CoA (R01177, EC 2.3.1.16, 2.3.1.9). Catalysed by acetyl-CoA C-acetyltransferase: ACAT1 (124505418), ACAT2 (124528543); acetyl-CoA acyltransferase 2: ACAA2; acetyl-CoA acyltransferase: HADHB, 124509609; acetyl-CoA acyltransferase 1: ACAA1.
25. Butanoyl-CoA <=> Crotonoyl-CoA. Butanoyl-CoA + FAD <=> FADH2 + Crotonoyl-CoA (R01175, EC 1.3.3.6, 1.3.8.1, 1.3.8.7). Catalysed by acyl-CoA oxidase: ACOX1, ACOX3; butyryl-CoA dehydrogenase: ACADS; acyl-CoA dehydrogenase: ACADM; short-chain 2-methylacyl-CoA dehydrogenase: ACADSB.
26. Crotonoyl-CoA <=> (S)-3-Hydroxybutanoyl-CoA. (S)-3-Hydroxybutanoyl-CoA <=> Crotonoyl-CoA + H2O (R03026, EC 4.2.1.17). Catalysed by enoyl-CoA hydratase: ECHS1; enoyl-CoA hydratase / 3-hydroxyacyl-CoA dehydrogenase / 3,2-trans-enoyl-CoA isomerase: EHHADH; enoyl-CoA hydratase / long-chain 3-hydroxyacyl-CoA dehydrogenase: HADHA.
27. (S)-3-Hydroxybutanoyl-CoA <=> Acetoacetyl-CoA. (S)-3-Hydroxybutanoyl-CoA + NAD+ <=> Acetoacetyl-CoA + NADH + H+ (R01975, EC 1.1.1.35). Catalysed by 3-hydroxyacyl-CoA dehydrogenase: HADH; enoyl-CoA hydratase / 3-hydroxyacyl-CoA dehydrogenase / 3,2-trans-enoyl-CoA isomerase: EHHADH.
28. Acetoacetyl-CoA <=> Acetyl-CoA. 2 Acetyl-CoA <=> CoA + Acetoacetyl-CoA (R00238, EC 2.3.1.16, 2.3.1.9). Catalysed by acetyl-CoA C-acetyltransferase: ACAT1, ACAT2; acetyl-CoA acyltransferase 2: ACAA2; acetyl-CoA acyltransferase: HADHB, 124509609; acetyl-CoA acyltransferase 1: ACAA1.

[Fatty acid elongation in mitochondria (module M00085, complete in this genome)]
1. Acyl-CoA + Acetyl-CoA => 3-Oxoacyl-CoA. Acyl-CoA + Acetyl-CoA <=> CoA + 3-Oxoacyl-CoA (R00391, EC 2.3.1.16). Catalysed by acetyl-CoA acyltransferase 2: ACAA2; acetyl-CoA acyltransferase: HADHB, 124509609.
2. 3-Oxoacyl-CoA => (3S)-3-Hydroxyacyl-CoA. (3S)-3-Hydroxyacyl-CoA + NAD+ <=> 3-Oxoacyl-CoA + NADH + H+ (R01778, EC 1.1.1.211, 1.1.1.35). Catalysed by 3-hydroxyacyl-CoA dehydrogenase: HADH; enoyl-CoA hydratase / long-chain 3-hydroxyacyl-CoA dehydrogenase: HADHA.
3. (3S)-3-Hydroxyacyl-CoA => trans-2,3-Dehydroacyl-CoA. (3S)-3-Hydroxyacyl-CoA <=> trans-2,3-Dehydroacyl-CoA + H2O (R02685, EC 4.2.1.17). Catalysed by enoyl-CoA hydratase: ECHS1; enoyl-CoA hydratase / long-chain 3-hydroxyacyl-CoA dehydrogenase: HADHA.
4. trans-2,3-Dehydroacyl-CoA => Acyl-CoA. Acyl-CoA + NADP+ <=> trans-2,3-Dehydroacyl-CoA + NADPH + H+ (R07162, EC 1.3.1.38). Catalysed by mitochondrial enoyl-[acyl-carrier protein] reductase / trans-2-enoyl-CoA reductase: MECR.
5. From the substrate of step 1: Butanoyl-CoA + Acetyl-CoA <=> 3-Oxohexanoyl-CoA. Reaction R01177 (ACAT1, ACAT2, ACAA2, HADHB, 124509609, ACAA1), as in step 24 of module M00087.
6. 3-Oxohexanoyl-CoA <=> (S)-Hydroxyhexanoyl-CoA. Reaction R04748 (HADH, EHHADH, HADHA), as in step 23 of module M00087.
7. (S)-Hydroxyhexanoyl-CoA <=> trans-Hex-2-enoyl-CoA. Reaction R04749 (ECHS1, EHHADH, HADHA), as in step 22 of module M00087.
8. trans-Hex-2-enoyl-CoA <=> Hexanoyl-CoA. trans-Hex-2-enoyl-CoA + NADPH + H+ <=> Hexanoyl-CoA + NADP+ (R06985, EC 1.3.1.38). Catalysed by mitochondrial enoyl-[acyl-carrier protein] reductase / trans-2-enoyl-CoA reductase: MECR.
9. Hexanoyl-CoA + Acetyl-CoA <=> 3-Oxooctanoyl-CoA. Reaction R04747 (ACAA2, HADHB, 124509609, ACAA1), as in step 20 of module M00087.
10. 3-Oxooctanoyl-CoA <=> (S)-3-Hydroxyoctanoyl-CoA. Reaction R04745 (HADH, EHHADH, HADHA), as in step 19 of module M00087.
11. (S)-3-Hydroxyoctanoyl-CoA <=> trans-Oct-2-enoyl-CoA. Reaction R04746 (ECHS1, EHHADH, HADHA), as in step 18 of module M00087.
12. trans-Oct-2-enoyl-CoA <=> Octanoyl-CoA. Octanoyl-CoA + NADP+ <=> trans-Oct-2-enoyl-CoA + NADPH + H+ (R03776, EC 1.3.1.38). Catalysed by mitochondrial enoyl-[acyl-carrier protein] reductase / trans-2-enoyl-CoA reductase: MECR.
13. Octanoyl-CoA + Acetyl-CoA <=> 3-Oxodecanoyl-CoA. Reaction R03778 (ACAA2, HADHB, 124509609, ACAA1), as in step 16 of module M00087.
14. 3-Oxodecanoyl-CoA <=> (S)-Hydroxydecanoyl-CoA. Reaction R04743 (HADH, EHHADH, HADHA), as in step 15 of module M00087.
15. (S)-Hydroxydecanoyl-CoA <=> trans-Dec-2-enoyl-CoA. Reaction R04744 (ECHS1, EHHADH, HADHA), as in step 14 of module M00087.
16. trans-Dec-2-enoyl-CoA <=> Decanoyl-CoA. Decanoyl-CoA + NADP+ <=> trans-Dec-2-enoyl-CoA + NADPH + H+ (R04753, EC 1.3.1.38). Catalysed by mitochondrial enoyl-[acyl-carrier protein] reductase / trans-2-enoyl-CoA reductase: MECR.
17. Decanoyl-CoA + Acetyl-CoA <=> 3-Oxododecanoyl-CoA. Reaction R04742 (ACAA2, HADHB, 124509609, ACAA1), as in step 12 of module M00087.
18. 3-Oxododecanoyl-CoA <=> (S)-3-Hydroxydodecanoyl-CoA. Reaction R04741 (HADH, EHHADH, HADHA), as in step 11 of module M00087.
19. (S)-3-Hydroxydodecanoyl-CoA <=> 2-trans-Dodecenoyl-CoA. Reaction R04170 (ECHS1, EHHADH, HADHA), as in step 10 of module M00087.
20. 2-trans-Dodecenoyl-CoA <=> Lauroyl-CoA. Lauroyl-CoA + NADP+ <=> 2-trans-Dodecenoyl-CoA + NADPH + H+ (R03856, EC 1.3.1.38). Catalysed by mitochondrial enoyl-[acyl-carrier protein] reductase / trans-2-enoyl-CoA reductase: MECR.
21. Lauroyl-CoA + Acetyl-CoA <=> 3-Oxotetradecanoyl-CoA. Reaction R03858 (ACAA2, HADHB, 124509609, ACAA1), as in step 8 of module M00087.
22. 3-Oxotetradecanoyl-CoA <=> (S)-3-Hydroxytetradecanoyl-CoA. Reaction R04739 (HADH, EHHADH, HADHA), as in step 7 of module M00087.
23. (S)-3-Hydroxytetradecanoyl-CoA <=> trans-Tetradec-2-enoyl-CoA. Reaction R04740 (ECHS1, EHHADH, HADHA), as in step 6 of module M00087.
24. trans-Tetradec-2-enoyl-CoA <=> Tetradecanoyl-CoA. Tetradecanoyl-CoA + NADP+ <=> trans-Tetradec-2-enoyl-CoA + NADPH + H+ (R03989, EC 1.3.1.38). Catalysed by mitochondrial enoyl-[acyl-carrier protein] reductase / trans-2-enoyl-CoA reductase: MECR.
25. Tetradecanoyl-CoA + Acetyl-CoA <=> 3-Oxopalmitoyl-CoA. Reaction R03991 (ACAA2, HADHB, 124509609, ACAA1), as in step 4 of module M00087.
26. 3-Oxopalmitoyl-CoA <=> (S)-3-Hydroxyhexadecanoyl-CoA. Reaction R04737 (HADH, EHHADH, HADHA), as in step 3 of module M00087.
27. (S)-3-Hydroxyhexadecanoyl-CoA <=> trans-Hexadec-2-enoyl-CoA. Reaction R04738 (ECHS1, EHHADH, HADHA), as in step 2 of module M00087.
28. trans-Hexadec-2-enoyl-CoA <=> Palmitoyl-CoA. Palmitoyl-CoA + NADP+ <=> trans-Hexadec-2-enoyl-CoA + NADPH + H+ (R01278, EC 1.3.1.38). Catalysed by mitochondrial enoyl-[acyl-carrier protein] reductase / trans-2-enoyl-CoA reductase: MECR.

[Cholesterol biosynthesis, FPP => cholesterol (module M00101, complete in this genome)]
1. trans,trans-Farnesyl diphosphate <=> Presqualene diphosphate. 2 trans,trans-Farnesyl diphosphate <=> Diphosphate + Presqualene diphosphate (R00702, EC 2.5.1.21). Catalysed by farnesyl-diphosphate farnesyltransferase: FDFT1 (124520614).
2. Presqualene diphosphate <=> Squalene. Presqualene diphosphate + NADPH + H+ <=> Diphosphate + Squalene + NADP+ (R02872, EC 2.5.1.21). Catalysed by farnesyl-diphosphate farnesyltransferase: FDFT1.
3. Squalene <=> (S)-2,3-Epoxysqualene. Squalene + Oxygen + [Reduced NADPH---hemoprotein reductase] <=> (S)-2,3-Epoxysqualene + [Oxidized NADPH---hemoprotein reductase] + H2O (R02874, EC 1.14.14.17). Catalysed by squalene monooxygenase: SQLE (124507796).
4. (S)-2,3-Epoxysqualene <=> Lanosterol (R03199, EC 5.4.99.7). Catalysed by lanosterol synthase: LSS (124526737).
5. Lanosterol <=> 4,4-Dimethyl-5alpha-cholesta-8,14,24-trien-3beta-ol. Lanosterol + 3 [Reduced NADPH---hemoprotein reductase] + 3 Oxygen <=> 4,4-Dimethyl-5alpha-cholesta-8,14,24-trien-3beta-ol + Formate + 3 [Oxidized NADPH---hemoprotein reductase] + 4 H2O (R05640, EC 1.14.14.154). Catalysed by sterol 14alpha-demethylase: 124522891.
6. 4,4-Dimethyl-5alpha-cholesta-8,14,24-trien-3beta-ol <=> 14-Demethyllanosterol. 14-Demethyllanosterol + NADP+ <=> 4,4-Dimethyl-5alpha-cholesta-8,14,24-trien-3beta-ol + NADPH + H+ (R05639, EC 1.3.1.70). Catalysed by Delta14-sterol reductase: TM7SF2 (124504863); Delta14-sterol reductase (lamin-B receptor): LBR (124510311).
7. 14-Demethyllanosterol <=> 4alpha-Methylzymosterol-4-carboxylate. 14-Demethyllanosterol + 6 Ferrocytochrome b5 + 3 Oxygen + 6 H+ <=> 4alpha-Methylzymosterol-4-carboxylate + 6 Ferricytochrome b5 + 4 H2O (R07509, EC 1.14.18.9). Catalysed by methylsterol monooxygenase: MSMO1 (124520745).
8. 4alpha-Methylzymosterol-4-carboxylate <=> 3-Keto-4-methylzymosterol. 4alpha-Methylzymosterol-4-carboxylate + NADP+ <=> 3-Keto-4-methylzymosterol + NADPH + H+ + CO2 (R07494, EC 1.1.1.170). Catalysed by sterol-4alpha-carboxylate 3-dehydrogenase (decarboxylating): 124514468, NSDHL (124525377).
9. 3-Keto-4-methylzymosterol <=> 4alpha-Methylzymosterol. 3-Keto-4-methylzymosterol + NADPH + H+ <=> 4alpha-Methylzymosterol + NADP+ (R07495, EC 1.1.1.270). Catalysed by 17beta-estradiol 17-dehydrogenase / 3beta-hydroxysteroid 3-dehydrogenase: HSD17B7 (124509916).
10. 4alpha-Methylzymosterol <=> 4alpha-Carboxy-5alpha-cholesta-8,24-dien-3beta-ol. 4alpha-Methylzymosterol + 6 Ferrocytochrome b5 + 3 Oxygen + 6 H+ <=> 4alpha-Carboxy-5alpha-cholesta-8,24-dien-3beta-ol + 6 Ferricytochrome b5 + 4 H2O (R12403, EC 1.14.18.9). Catalysed by methylsterol monooxygenase: MSMO1.
11. 4alpha-Carboxy-5alpha-cholesta-8,24-dien-3beta-ol <=> Zymosterone. 4alpha-Carboxy-5alpha-cholesta-8,24-dien-3beta-ol + NADP+ <=> Zymosterone + NADPH + H+ + CO2 (R12404, EC 1.1.1.170). Catalysed by sterol-4alpha-carboxylate 3-dehydrogenase (decarboxylating): 124514468, NSDHL.
12. Zymosterone <=> Zymosterol. Zymosterone + NADPH + H+ <=> Zymosterol + NADP+ (R12405, EC 1.1.1.270). Catalysed by 17beta-estradiol 17-dehydrogenase / 3beta-hydroxysteroid 3-dehydrogenase: HSD17B7.
13. Zymosterol <=> 5alpha-Cholest-8-en-3beta-ol. Zymosterol + NADPH + H+ <=> 5alpha-Cholest-8-en-3beta-ol + NADP+ (R07498, EC 1.3.1.72). Catalysed by Delta24-sterol reductase: DHCR24 (124515860).
14. 5alpha-Cholest-8-en-3beta-ol <=> Lathosterol. Lathosterol <=> 5alpha-Cholest-8-en-3beta-ol (R03353, EC 5.3.3.5). Catalysed by cholestenol Delta-isomerase: EBP (124509504).
15. Lathosterol <=> 7-Dehydrocholesterol. Lathosterol + 2 Ferrocytochrome b5 + Oxygen + 2 H+ <=> 7-Dehydrocholesterol + 2 Ferricytochrome b5 + 2 H2O (R07215, EC 1.14.19.20). Catalysed by Delta7-sterol 5-desaturase: SC5D (124504850).
16. 7-Dehydrocholesterol <=> Cholesterol. Cholesterol + NAD+ <=> 7-Dehydrocholesterol + NADH + H+ (R01451, EC 1.3.1.21). Catalysed by 7-dehydrocholesterol reductase: DHCR7 (124506333). Alternatively: Cholesterol + NADP+ <=> 7-Dehydrocholesterol + NADPH + H+ (R01456, EC 1.3.1.21). Catalysed by 7-dehydrocholesterol reductase: DHCR7.

[N-glycan precursor biosynthesis (module M00055, complete in this genome)]
1. Dolichyl phosphate <=> N-Acetyl-D-glucosaminyldiphosphodolichol. UDP-N-acetyl-alpha-D-glucosamine + Dolichyl phosphate <=> UMP + N-Acetyl-D-glucosaminyldiphosphodolichol (R05969, EC 2.7.8.15). Catalysed by UDP-N-acetylglucosamine--dolichyl-phosphate N-acetylglucosaminephosphotransferase: DPAGT1 (124505692).
2. N-Acetyl-D-glucosaminyldiphosphodolichol <=> N,N'-Chitobiosyldiphosphodolichol. UDP-N-acetyl-D-glucosamine + N-Acetyl-D-glucosaminyldiphosphodolichol <=> UDP + N,N'-Chitobiosyldiphosphodolichol (R05970, EC 2.4.1.141). Catalysed by beta-1,4-N-acetylglucosaminyltransferase: ALG13 (124513858); beta-1,4-N-acetylglucosaminyltransferase: ALG14 (124516455).
3. N,N'-Chitobiosyldiphosphodolichol <=> (GlcNAc)2 (Man)1 (PP-Dol)1. GDP-D-mannose + N,N'-Chitobiosyldiphosphodolichol <=> GDP + G00003 (R05972, EC 2.4.1.142). Catalysed by beta-1,4-mannosyltransferase: ALG1 (124517978).
4. (GlcNAc)2 (Man)1 (PP-Dol)1 <=> (GlcNAc)2 (Man)2 (PP-Dol)1. GDP-D-mannose + G00003 <=> GDP + G00004 (R05973, EC 2.4.1.132). Catalysed by alpha-1,3/alpha-1,6-mannosyltransferase: ALG2 (124502330).
